lane122s000515_shovill (franciscozorrilla/soil_auxo), a genome-scale metabolic model of an organism or community that the file does not name: subsystems with one or two reactions
The model file names no subsystems; reactions are grouped by the subsystem or pathway that their identifiers have in BiGG, VMH, KEGG or MetaCyc, so a group may be only a fragment of its pathway.

Ubiquinone and other terpenoid-quinone biosynthesis
1. 2 succinyl 6 hydroxy 2 4 cyclohexadiene 1 carboxylate synthase, EC 2.2.1.9, 2.5.1.64, 4.1.1.71, 4.1.3.-, 4.2.99.20
   2-Oxoglutarate + H+ + Isochorismate ⇌ 2-Succinyl-6-hydroxy-2,4-cyclohexadiene-1-carboxylate + CO2 + Pyruvate  (cytosol)
   Genes: contig00001_5

Transport, ABC system
1. L oxoproline transport via ABC system
   5-Oxoproline [periplasm] + ATP [cytosol] + H2O [cytosol] → 5-Oxoproline [cytosol] + ADP [cytosol] + H+ [cytosol] + Phosphate [cytosol]

Carbohydrate Metabolism
1. Acetolactate decarboxylase, EC 4.1.1.5
   (S)-2-Acetolactate + H+ → R Acetoin + CO2  (cytosol)
   Genes: contig00002_507
2. Gluconokinase
   ATP + D-Gluconate → 6-Phospho-D-gluconate + ADP + H+  (cytosol)

Vitamins and Cofactor Biosynthesis
1. Acyl Carrier Protein Synthase, EC 3.6.1.-
   CoA + H2O → 2 H+ + Pantetheine 4'-phosphate + Adenosine 3',5'-bisphosphate  (cytosol)
   Genes: contig00004_284
2. Phosphopantothenate-cysteine ligase, EC 6.3.2.5
   D-4'-Phosphopantothenate + CTP + L-Cysteine → N-((R)-4-Phosphopantothenoyl)-L-cysteine + CDP + H+ + Phosphate  (cytosol)
   Genes: contig00001_1326

Alternate Carbon, Butanediol Metabolism
1. Acetoin dehydrogenase
   R Acetoin + CoA + NAD+ → Acetaldehyde + Acetyl-CoA + H+ + NADH  (cytosol)
   Genes: (contig00001_104 and contig00001_105 and contig00001_106) or (contig00003_51 and contig00003_52 and contig00003_53 and contig00003_54)

Pyruvate Met
1. Acylphosphatase (2), EC 3.6.1.7
   Acetyl phosphate + H2O → Acetate + H+ + Phosphate  (cytosol)
   Genes: contig00007_10

Purine metabolism (De novo)
1. Phosphoribosylaminoimidazole carboxylase  ATP dependent
   5-amino-1-(5-phospho-D-ribosyl)imidazole + ATP + CO2 + H2O → 5-amino-1-(5-phospho-D-ribosyl)imidazole-4-carboxylate + ADP + 2 H+ + Phosphate  (cytosol)
   Genes: contig00006_103 and contig00006_104

1 2 Propanediol Catabolism
1. Alcohol dehydrogenase Propanal, EC 1.1.1.1, 1.1.1.2, 1.1.1.202, 1.1.1.21, 1.1.1.51
   H+ + NADH + Propanal ⇌ NAD+ + 1-Propanol  (cytosol)
   Genes: contig00001_373
2. Methylmalonate-semialdehyde dehydrogenase (propanol), EC 1.2.1.87
   CoA + NAD+ + Propanal → H+ + NADH + Propanoyl-CoA  (cytosol)
   Genes: contig00001_1039

Redox Metabolism
1. Aldehyde dehydrogenase  formaldehyde  NAD, EC 1.2.1.46
   Formaldehyde + H2O + NAD+ → Formate + 2 H+ + NADH  (cytosol)
   Genes: contig00001_367 or contig00001_939

Lysine degradation
1. ALDH_1
   H2O + (S)-Methylmalonate semialdehyde + NAD+ ⇌ 2 H+ + Methylmalonate + NADH  (cytosol)

Ubiquinone Biosynthesis
1. S-adenosylmethione:2-demthylmenaquinone methyltransferase (menaquinone 8)
   2-Demethylmenaquinone 8 + S-Adenosyl-L-methionine + H+ → S-Adenosyl-L-homocysteine + Menaquinol 8  (cytosol)

Sulfur metabolism
1. Adenosine 5'-phosphosulfate reductase;, EC 1.8.4.10
   Adenosine 5'-phosphosulfate + Reduced thioredoxin → AMP + 2 H+ + Sulfite + Oxidized thioredoxin  (cytosol)
   Genes: contig00001_1339
2. Metanesulfonate reductase  NADPH2, EC 1.8.2.2
   Methanethiol + 3 H2O + 3 NADP+ ⇌ 4 H+ + Methanesulfonate + 3 NADPH  (cytosol)

Urea cycle/amino group metabolism
1. Arginase, EC 3.5.3.1
   L-Arginine + H2O → Ornithine + Urea  (cytosol)
   Genes: contig00001_1074

ATP-driven transport
1. L-arginine transport via ABC system, EC 3.6.3.21
   L-Arginine [extracellular space] + ATP [cytosol] + H2O [cytosol] → ADP [cytosol] + L-Arginine [cytosol] + H+ [cytosol] + Phosphate [cytosol]
   Genes: contig00001_660 and contig00001_661 and contig00001_662

Glycine, serine and threonine metabolism
1. Betaine-aldehyde dehydrogenase, EC 1.2.1.8
   Betaine aldehyde + H2O + NAD+ → Glycine betaine + 2 H+ + NADH  (cytosol)
   Genes: contig00002_11
2. Glycine-cleavage complex, EC 1.4.4.2
   Glycine + H+ + Lipoylprotein S2X → S Aminomethyldihydrolipoylprotein CH6NS2X + CO2  (cytosol)
   Genes: contig00001_610

Aromatic Compound degradation
1. Benzaldehyde dehydrogenase, EC 1.2.1.28, 1.2.1.29
   Benzaldehyde + H2O + NAD+ ⇌ Benzoate + 2 H+ + NADH  (cytosol)
   Genes: contig00003_220
2. 4-hydroxybenzaldehyde dehydrogenase, EC 1.2.1.28, 1.2.1.64
   4-Hydroxybenzaldehyde + H2O + NAD+ ⇌ 4-Hydroxybenzoate + 2 H+ + NADH  (cytosol)
   Genes: contig00003_220

ROS Detoxification
1. Catalase, EC 1.11.1.21, 1.11.1.6
   2 Hydrogen peroxide → 2 H2O + O2  (cytosol)
   Genes: contig00005_281 or contig00008_33
2. Superoxide dismutase, EC 1.15.1.1
   2 H+ + 2 Superoxide anion → Hydrogen peroxide + O2  (cytosol)
   Genes: contig00001_566 or (contig00001_931 and contig00001_937)

Cellulose Metabolism
1. Celluase
   Cellulose (n=6 repeating units) + 2 H2O → 3 Cellobiose  (cytosol)

Other function
1. Choline dehydrogenase  FAD dependent, EC 1.1.99.1
   Choline + FAD → Betaine aldehyde + FADH2  (cytosol)
   Genes: contig00002_10

Alternate Carbon and Nitrogen source, D Amino acids Metabolism
1. D Amino acid dehydrogenase  ser D
   FAD + H2O + D-Serine → FADH2 + Hydroxypyruvate + Ammonium  (cytosol)

Other Amino Acid Metabolism
1. D amino acid oxidase, EC 1.4.3.19, 1.4.3.3
   D-Alanine + H2O + O2 → Hydrogen peroxide + Ammonium + Pyruvate  (cytosol)
   Genes: contig00005_86

Folate biosynthesis
1. Dihydroneopterin aldolase
   Dihydroneopterin → 2 Amino 4 hydroxy 6 hydroxymethyl 7 8 dihydropteridine + Glycolaldehyde  (cytosol)
   Genes: contig00010_5

Riboflavin metabolism
1. GTP cyclohydrolase II
   GTP + 3 H2O → 2 5 Diamino 6 hydroxy 4 5 phosphoribosylamino pyrimidine + Formate + 2 H+ + Diphosphate  (cytosol)
   Genes: contig00001_737 or contig00004_183
2. Diaminohydroxyphosphoribosylaminopyrimidine deaminase
   2 5 Diamino 6 hydroxy 4 5 phosphoribosylamino pyrimidine + H2O + H+ → 5-Amino-6-(5'-phosphoribosylamino)uracil + Ammonium  (cytosol)
   Genes: contig00004_184

Alternate Carbon, Ascorbate and Aldarate Metabolism
1. 2 5 diketo D gluconate reductase
   2,5-diketo-D-gluconate + H+ + NADPH → 2-Dehydro-D-gluconate + NADP+  (cytosol)
2. Galacturonate dehydrogenase
   D-Galacturonate + H2O + NAD+ ⇌ D-Galactarate + 2 H+ + NADH  (cytosol)

Energy Metabolism
1. Menaquinone:FAD oxidoreductase
   FADH2 + Menaquinone 8 → FAD + Menaquinol 8  (cytosol)
   Genes: contig00001_213 or (contig00001_214 and contig00004_15)

Methane metabolism
1. Formate dehydrogenase, EC 1.2.1.2
   Formate + NAD+ → CO2 + NADH  (cytosol)
   Genes: contig00002_548 or (contig00001_971 and contig00002_548)

Iron uptake and metabolism
1. Ferripyoverdine complex formation  P putida KT2440 specific
   Iron (Fe3+) + Pyoverdine P putida specific ⇌ Ferrypyoverdine P putida KT2440 specific  (extracellular space)
   Genes: none (spontaneous)

Galactose metabolism
1. Galactose-6-phosphate isomerase
   D-Galactose 6-phosphate ⇌ D-Tagatose 6-phosphate  (cytosol)
2. Galactose 1 phosphate uridylyltransferase, EC 2.7.7.10, 2.7.7.64
   Alpha-D-Galactose 1-phosphate + H+ + UTP ⇌ Diphosphate + UDPgalactose  (cytosol)
   Genes: contig00004_120

One carbon pool by folate
1. Glycine cleavage complex, EC 2.1.2.10
   S Aminomethyldihydrolipoylprotein CH6NS2X + 5,6,7,8-Tetrahydrofolate → Dihydrolipolprotein H2S2X + 5,10-Methylenetetrahydrofolate + Ammonium  (cytosol)
   Genes: contig00001_608

Lipid Metabolism
1. Transport by Glut-5 Transporter into Extracellular Space
   D-Glucarate [extracellular space] ⇌ D-Glucarate [cytosol]

Putative Transporters
1. D-glucarate transport via proton symport, reversible
   D-Glucarate [extracellular space] + H+ [extracellular space] → D-Glucarate [cytosol] + H+ [cytosol]
   Genes: contig00003_215

Alternate Carbon and Nitrogen source, Dipeptide Metabolism
1. Hydrolysis of glycylycine for uptake
   Glycylglycine + H2O → 2 Glycine  (cytosol)

Calvin cycle/Pentose phosphate pathway
1. Glyoxalase I; Ni-dependent, EC 4.4.1.5
   (R)-S-Lactoylglutathione ⇌ Reduced glutathione + Methylglyoxal  (cytosol)
   Genes: contig00004_140

Glutathione metabolism
1. Glutathione peroxidase, EC 1.11.1.9
   2 Reduced glutathione + Hydrogen peroxide → Oxidized glutathione + 2 H2O  (extracellular space)
   Genes: contig00001_873
2. 5-Oxoproline amidohydrolase (ATP-hydrolysing) (ir), EC 3.5.2.9
   5-Oxoproline + ATP + 2 H2O → ADP + L-Glutamate + H+ + Phosphate  (cytosol)
   Genes: contig00003_189

Cholesterol metabolism
1. Hydroxymethylglutaryl CoA synthase, EC 2.3.3.10
   Acetoacetyl-CoA + Acetyl-CoA + H2O → CoA + H+ + Hydroxymethylglutaryl CoA  (cytosol)

Terpenoid backbone biosynthesis
1. Hydroxymethylglutaryl-CoA lyase, EC 4.1.3.4
   Hydroxymethylglutaryl CoA → Acetoacetate + Acetyl-CoA  (cytosol)
   Genes: contig00001_1009

Sulfite metabolism
1. 3-Mercaptopyruvate:Cyanide Sulfurtransferase
   Mercaptopyruvate + Sulfite → Pyruvate + Thiosulfate  (cytosol)

ICIT transport
1. Isocitrate transport inout via proton symport
   H+ [extracellular space] + Isocitrate [extracellular space] → H+ [cytosol] + Isocitrate [cytosol]
   Genes: contig00007_5

Fatty acid elongation
1. B-ketoacyl synthetase (palmitate, n-C16:0), EC 2.3.1.41, 2.3.1.85
   Acetyl-CoA + 20 H+ + 7 Malonyl CoA + 14 NADPH → 7 CO2 + 8 CoA + 6 H2O + Hexadecanoate (n-C16:0) + 14 NADP+  (cytosol)
   Genes: (contig00001_1306 and contig00001_1307 and contig00005_121 and contig00005_81) or (contig00001_1306 and contig00001_1307 and contig00002_520 and contig00005_121 and contig00007_110)

Channel-type facilitator
1. Potassium transport out via proton antiport
   H+ [extracellular space] + Potassium [cytosol] → H+ [cytosol] + Potassium [extracellular space]
   Genes: contig00002_101 or contig00002_102 or contig00002_103 or contig00002_104 or contig00002_106 or contig00002_107

Alternate Carbon
1. Manose epimerase
   D-Mannose ⇌ D-Glucose  (cytosol)

Cysteine and methionine metabolism
1. METRR
   L-Methionine ⇌ D-Methionine  (cytosol)

Inositol Metabolism
1. Methylmalonate-semialdehyde dehydrogenase (malonic semialdehyde), EC 1.2.1.18, 1.2.1.27
   CoA + Malonate semialdehyde + NAD+ → Acetyl-CoA + CO2 + NADH  (cytosol)
   Genes: contig00001_1039

Nicotinate and nicotinamide metabolism
1. NAPRTase (rev), EC 2.4.2.11
   H+ + Nicotinate + 5-Phospho-alpha-D-ribose 1-diphosphate ⇌ Nicotinate D-ribonucleotide + Diphosphate  (cytosol)
   Genes: contig00002_116

NO3 transport
1. Nitrate transport, extracellular
   Nitrate [extracellular space] ⇌ Nitrate [cytosol]

Biomass and maintenance functions
1. Nucleoside-triphosphatase (ATP), EC 3.6.1.15, 3.6.1.3, 3.6.1.5, 3.6.1.8, 3.6.3.1, 3.6.3.10, 3.6.3.11, 3.6.3.12, 3.6.3.14, 3.6.3.15, 3.6.3.16, 3.6.3.17, 3.6.3.18, 3.6.3.19, 3.6.3.2, 3.6.3.20, 3.6.3.21, 3.6.3.22, 3.6.3.23, 3.6.3.24, 3.6.3.25, 3.6.3.26, 3.6.3.27, 3.6.3.28, 3.6.3.29, 3.6.3.3, 3.6.3.30, 3.6.3.31, 3.6.3.32, 3.6.3.33, 3.6.3.34, 3.6.3.35, 3.6.3.36, 3.6.3.37, 3.6.3.38, 3.6.3.39, 3.6.3.4, 3.6.3.40, 3.6.3.41, 3.6.3.42, 3.6.3.43, 3.6.3.44, 3.6.3.46, 3.6.3.47, 3.6.3.48, 3.6.3.49, 3.6.3.5, 3.6.3.50, 3.6.3.51, 3.6.3.52, 3.6.3.53, 3.6.3.54, 3.6.3.6, 3.6.3.7, 3.6.3.8, 3.6.3.9, 3.6.4.1, 3.6.4.10, 3.6.4.11, 3.6.4.12, 3.6.4.13, 3.6.4.2, 3.6.4.3, 3.6.4.4, 3.6.4.5, 3.6.4.6, 3.6.4.7, 3.6.4.8, 3.6.4.9
   ATP + H2O → ADP + H+ + Phosphate  (cytosol)
   Genes: contig00001_1318 or contig00001_518
2. ATP maintenance requirement, EC 3.6.1.15, 3.6.1.3, 3.6.1.5
   ATP + H2O → ADP + H+ + Phosphate  (cytosol)

Photorespiration/Glyoxylate Degredation
1. Oxalate decarboxylase, EC 4.1.1.2
   H+ + Oxalate → CO2 + Formate  (cytosol)
   Genes: contig00002_173 or contig00007_103

TCA cycle
1. Pyruvate carboxylase, EC 6.4.1.1
   ATP + Bicarbonate + Pyruvate → ADP + H+ + Oxaloacetate + Phosphate  (cytosol)
   Genes: contig00001_1007 or contig00001_1008 or contig00001_1418

NAD Metabolism
1. Purine nucleoside phosphorylase, EC 2.4.2.1
   Phosphate + N Ribosylnicotinamide ⇌ H+ + Nicotinamide + Alpha-D-Ribose 1-phosphate  (cytosol)
   Genes: contig00001_717 or contig00001_912

Cofactor and Prosthetic Group Metabolism
1. Pyridoxal kinase
   ATP + Pyridoxal → ADP + Pyridoxal 5'-phosphate + H+  (cytosol)
2. Hydrogen peroxide reductase (thioredoxin), EC 1.11.1.15, 1.11.1.16
   Hydrogen peroxide + Reduced thioredoxin → 2 H2O + Oxidized thioredoxin  (cytosol)
   Genes: contig00001_1474 or contig00007_122 or (contig00001_1474 and contig00003_78) or (contig00001_216 and contig00007_122)

Raffinose Metabolism
1. Raffinose hydrolyzing enzyme, EC 3.2.1.26
   H2O + Raffinose → D-Fructose + Melibiose  (cytosol)
   Genes: contig00004_105

Nucleotides
1. Sulfate adenylyltransferase, EC 2.7.7.4
   ATP + H+ + Sulfate → Adenosine 5'-phosphosulfate + Diphosphate  (cytosol)
   Genes: contig00001_1337

Secondary transporters
1. D sorbitol transport in via proton symport
   H+ [extracellular space] + D-Sorbitol [extracellular space] → H+ [cytosol] + D-Sorbitol [cytosol]
   Genes: contig00001_965
2. CAt6
   Calcium [cytosol] + Sodium [extracellular space] ⇌ Calcium [extracellular space] + Sodium [cytosol]

Thiamine metabolism
1. Thiaminase, EC 3.5.99.2
   H2O + Thiamin → 4-Amino-5-hydroxymethyl-2-methylpyrimidine + 4-Methyl-5-(2-hydroxyethyl)-thiazole + H+  (cytosol)
   Genes: contig00005_88

Tryptophan metabolism
1. Tryptophan transaminase, EC 2.6.1.27
   2-Oxoglutarate + L-Tryptophan ⇌ L-Glutamate + Indolepyruvate  (cytosol)
   Genes: contig00003_36 or contig00012_15

Aminosugar metabolism
1. UDP-N-acetyl-D-glucosamine 2-epimerase (Hydrolysis), EC 3.2.1.183, 5.1.3.14, 5.1.3.7
   H2O + UDP-N-acetyl-D-glucosamine ⇌ N-Acetyl-D-mannosamine + H+ + UDP  (cytosol)
   Genes: contig00002_459

Xylan Metabolism
1. Xylanase (endo-acting) (extracellular)
   H2O + Xylan (8 backbone units, 2 glcur side chain) → 2 Xylan (4 backbone units, 1 glcur side chain)  (extracellular space)
   Genes: contig00001_1236